EMBL GEMs Prevotella salivae DSM 15606: Alternate Carbon Metabolism
Organism: Prevotella salivae DSM 15606
66 reactions and 59 genes.
The model file names no subsystems; reactions are grouped by the subsystem or pathway that their identifiers have in BiGG, VMH, KEGG or MetaCyc, so a group may be only a fragment of its pathway.

1. 5-dehydro-D-gluconate reductase (5DGLCNR), EC 1.1.1.69
   5-Dehydro-D-gluconate + H+ + NADPH ⇌ D-Gluconate + NADP+  (cytosol)
   Genes: WP_007135163.1

2. Arabinose-5-phosphate isomerase (A5PISO), EC 5.3.1.13
   D-Ribulose 5-phosphate ⇌ D-Arabinose 5-phosphate  (cytosol)
   Genes: WP_007134042.1

3. N-acetylmuramate 6-phosphate hydrolase (ACM6PH), EC 4.2.1.126
   N-acetylmuramate 6-phosphate + H2O → N-Acetyl-D-glucosamine 6-phosphate + D-Lactate  (cytosol)
   Genes: WP_007134235.1

4. N-Acetylneuraminate lyase (ACNML), EC 4.1.3.3
   N-Acetylneuraminate → N-Acetyl-D-mannosamine + Pyruvate  (cytosol)
   Genes: WP_044079262.1

5. Allantoate amidohydrolase (ALLTAMH), EC 3.5.3.9
   Allantoate + 2 H+ + 2 H2O → CO2 + 2 Ammonium + (-)-Ureidoglycolate  (cytosol)

6. Altronate hydrolase (ALTRH), EC 4.2.1.7
   D-Altronate → 2-Dehydro-3-deoxy-D-gluconate + H2O  (cytosol)
   Genes: WP_007133606.1

7. 2-dehydro-3-deoxygluconokinase (DDGLK), EC 2.7.1.45
   2-Dehydro-3-deoxy-D-gluconate + ATP → 2-Dehydro-3-deoxy-D-gluconate 6-phosphate + ADP + H+  (cytosol)
   Genes: WP_007133648.1 or WP_044078868.1

8. L-fucose isomerase (ARABDI), EC 5.3.1.3
   D Arabinose ⇌ D-Ribulose  (cytosol)
   Genes: WP_007134955.1

9. L-arabinose isomerase (ARAI), EC 5.3.1.4
   L-Arabinose ⇌ L-Ribulose  (cytosol)
   Genes: WP_007133483.1

10. L-ribulokinase (L-ribulose) (RBK_L1), EC 2.7.1.16
   ATP + L-Ribulose → ADP + H+ + L-Ribulose 5-phosphate  (cytosol)
   Genes: WP_007133482.1

11. L-ribulose-phosphate 4-epimerase (RBP4E), EC 5.1.3.4
   L-Ribulose 5-phosphate ⇌ D-Xylulose 5-phosphate  (cytosol)
   Genes: WP_007133484.1

12. 3,5-cyclic-nucleotide phosphodiesterase (CDGUNPD)
   H2O + Cyclic diguanosine monophosphate → H+ + 5-Phosphoguanylyl(3->5)guanosine  (cytosol)
   Genes: WP_007133909.1 or WP_007134455.1

13. D(-)-tartrate dehydratase (DTARTD), EC 4.2.1.81
   D-tartrate → H2O + Oxaloacetate  (cytosol)
   Genes: WP_007134340.1

14. Glycerol-3-phosphate dehydrogenase (NADP) (G3PD2), EC 1.1.1.94
   Glycerol 3-phosphate + NADP+ ⇌ Dihydroxyacetone phosphate + H+ + NADPH  (cytosol)
   Genes: WP_007135481.1

15. Alkaline phosphatase (ALKP), EC 3.1.3.2
   Dihydroxyacetone phosphate + H2O → Dihydroxyacetone + Phosphate  (cytosol)
   Genes: WP_081457494.1

16. Tagatose-bisphosphate aldolase (TGBPA), EC 4.1.2.40
   D-Tagatose 1,6-biphosphate ⇌ Dihydroxyacetone phosphate + Glyceraldehyde 3-phosphate  (cytosol)

17. Glycerol-3-phosphatase (G3PT), EC 3.1.3.21
   Glycerol 3-phosphate + H2O → Glycerol + Phosphate  (cytosol)
   Genes: WP_007136107.1 or WP_081457469.1

18. Glucosamine-6-phosphate deaminase (G6PDA), EC 3.5.99.6
   D-Glucosamine 6-phosphate + H2O → D-Fructose 6-phosphate + Ammonium  (cytosol)
   Genes: WP_007135670.1 or WP_007135671.1

19. D-fructose 6-phosphate phosphatase (F6PP)
   D-Fructose 6-phosphate + H2O → D-Fructose + Phosphate  (cytosol)
   Genes: WP_007136107.1 or WP_081457469.1

20. Hexokinase (D-fructose:ATP) (HEX7), EC 2.7.1.4
   ATP + D-Fructose → ADP + D-Fructose 6-phosphate + H+  (cytosol)
   Genes: WP_007134838.1 or WP_007134935.1

21. Mannose-6-phosphate isomerase (MAN6PI), EC 5.3.1.8
   D-Mannose 6-phosphate ⇌ D-Fructose 6-phosphate  (cytosol)
   Genes: WP_007133334.1 or WP_007133611.1

22. A-galactosidase (melibiose) (GALS3), EC 3.2.1.22
   H2O + Melibiose → D-Galactose + D-Glucose  (cytosol)
   Genes: WP_007134159.1

23. Galactokinase (GALKr), EC 2.7.1.6
   ATP + D-Galactose ⇌ ADP + Alpha-D-Galactose 1-phosphate + H+  (cytosol)
   Genes: WP_007133386.1

24. Galactitol-1-phosphate dehydrogenase (GLTPD), EC 1.1.1.251, 1.1.1.
   Galactitol 1-phosphate + NAD+ ⇌ H+ + NADH + D-Tagatose 6-phosphate  (cytosol)

25. Phosphofructokinase (PFK_2), EC 2.7.1.56
   ATP + D-Tagatose 6-phosphate → ADP + H+ + D-Tagatose 1,6-biphosphate  (cytosol)
   Genes: WP_007133521.1

26. Glucuronate isomerase (D-glucuronate) (GUI1), EC 5.3.1.12
   D-Glucuronate ⇌ D-Fructuronate  (cytosol)
   Genes: WP_007133928.1

27. Mannonate oxidoreductase (MANAO), EC 1.1.1.57
   D-Mannonate + NAD+ ⇌ D-Fructuronate + H+ + NADH  (cytosol)
   Genes: WP_007135449.1

28. Glucuronate isomerase (D-galacturonate) (GUI2), EC 5.3.1.12
   D-Galacturonate ⇌ D-Tagaturonate  (cytosol)
   Genes: WP_007133928.1

29. Tagaturonate reductase (TAGURr), EC 1.1.1.58
   D-Altronate + NAD+ ⇌ H+ + NADH + D-Tagaturonate  (cytosol)
   Genes: WP_007133509.1

30. Hydroxypyruvate reductase (NADH) (HPYRRx), EC 1.1.1.81
   H+ + Hydroxypyruvate + NADH → (R)-Glycerate + NAD+  (cytosol)
   Genes: WP_007133858.1 or WP_007134027.1

31. Ketoinositol reductase (INOSR)
   Myo-Inositol + NADP+ ⇌ H+ + NADPH + 2-Inosose  (cytosol)
   Genes: WP_007133516.1

32. B-galactosidase (LACZ), EC 3.2.1.23
   H2O + Lactose → D-Galactose + D-Glucose  (cytosol)
   Genes: WP_007134158.1 or WP_007135037.1 or WP_007135174.1 or WP_044079192.1

33. B-galactosidase (LACZpp), EC 3.2.1.23
   H2O + Lactose → D-Galactose + D-Glucose  (periplasm)
   Genes: WP_044079192.1

34. D-mannonate hydrolyase (MNNH), EC 4.2.1.8
   D-Mannonate → 2-Dehydro-3-deoxy-D-gluconate + H2O  (cytosol)
   Genes: WP_007135450.1

35. Maltose trehalose isomerase (MTI), EC 5.4.99.16
   Trehalose ⇌ Maltose  (cytosol)
   Genes: WP_007135131.1

36. Amylomaltase (maltotriose) (AMALT1), EC 2.4.1.25
   Maltose + Maltotriose → D-Glucose + Maltotetraose  (cytosol)
   Genes: WP_007135395.1

37. Amylomaltase (maltotetraose) (AMALT2), EC 2.4.1.25
   Maltose + Maltotetraose → D-Glucose + Maltopentaose  (cytosol)
   Genes: WP_007135395.1

38. Amylomaltase (maltopentaose) (AMALT3), EC 2.4.1.25
   Maltose + Maltopentaose → D-Glucose + Maltohexaose  (cytosol)
   Genes: WP_007135395.1

39. Amylomaltase (maltohexaose) (AMALT4), EC 2.4.1.25
   Maltose + Maltohexaose → D-Glucose + Maltoheptaose  (cytosol)
   Genes: WP_007135395.1

40. Maltodextrin glucosidase (maltoheptaose) (MLTG5), EC 3.2.1.20
   H2O + Maltoheptaose → D-Glucose + Maltohexaose  (cytosol)
   Genes: WP_007134159.1

41. Maltodextrin glucosidase (maltohexaose) (MLTG4), EC 3.2.1.20
   H2O + Maltohexaose → D-Glucose + Maltopentaose  (cytosol)
   Genes: WP_007134159.1

42. Maltodextrin glucosidase (maltopentaose) (MLTG3), EC 3.2.1.74
   H2O + Maltopentaose → D-Glucose + Maltotetraose  (cytosol)
   Genes: WP_007134159.1

43. Maltodextrin glucosidase (maltotetraose) (MLTG2)
   H2O + Maltotetraose → D-Glucose + Maltotriose  (cytosol)
   Genes: WP_007134159.1 or WP_007135399.1

44. Maltodextrin glucosidase (maltotriose) (MLTG1), EC 3.2.1.20
   H2O + Maltotriose → D-Glucose + Maltose  (cytosol)
   Genes: WP_007134159.1 or WP_007135399.1

45. 2-Oxobutanoate formate lyase (OBTFL), EC 2.3.1.54
   2-Oxobutanoate + CoA → Formate + Propanoyl-CoA  (cytosol)
   Genes: WP_007135382.1 or (WP_007135382.1 and WP_044078900.1)

46. Pyruvate synthase (POR3b)
   2-Oxobutanoate + CoA + Ferredoxin (oxidized form 4:2) ⇌ CO2 + H+ + Propanoyl-CoA + Ferredoxin (reduced form 4:2)  (cytosol)
   Genes: WP_007135474.1 and WP_007135475.1 and WP_007135477.1 and WP_044079215.1

47. 4-methyl-2-oxopentaoate dehydrogenase (ferredoxin) (VOR1b)
   4-Methyl-2-oxopentanoate + CoA + Ferredoxin (oxidized form 4:2) ⇌ CO2 + H+ + Isovaleryl-CoA + Ferredoxin (reduced form 4:2)  (cytosol)
   Genes: WP_007135474.1 and WP_007135475.1 and WP_007135477.1 and WP_044079215.1

48. 3-methyl-2-oxobutanoate dehydrogenase (ferredoxin) (VOR2b)
   3-Methyl-2-oxobutanoate + CoA + Ferredoxin (oxidized form 4:2) ⇌ CO2 + H+ + Isobutyryl-CoA + Ferredoxin (reduced form 4:2)  (cytosol)
   Genes: WP_007135474.1 and WP_007135475.1 and WP_007135477.1 and WP_044079215.1

49. 3-methyl-2-oxopentanoate dehydrogenase (ferredoxin) (VOR3b)
   (S)-3-Methyl-2-oxopentanoate + CoA + Ferredoxin (oxidized form 4:2) ⇌ CO2 + H+ + 2-Methylbutanoyl-CoA + Ferredoxin (reduced form 4:2)  (cytosol)
   Genes: WP_007135474.1 and WP_007135475.1 and WP_007135477.1 and WP_044079215.1

50. Propanoyl-CoA: succinate CoA-transferase (PPCSCT), EC 2.8.3.1
   Propanoyl-CoA + Succinate → Propionate (n-C3:0) + Succinyl-CoA  (cytosol)
   Genes: WP_007134978.1

51. Propionate kinase (PPAKr), EC 2.7.2.15
   ADP + Propanoyl phosphate ⇌ ATP + Propionate (n-C3:0)  (cytosol)
   Genes: WP_007134666.1

52. Phosphate acetyltransferase (PTA2), EC 2.3.1.8
   Phosphate + Propanoyl-CoA → CoA + Propanoyl phosphate  (cytosol)
   Genes: WP_007134664.1

53. Phosphoglucomutase (PGMT), EC 5.4.2.5
   D-Glucose 1-phosphate ⇌ D-Glucose 6-phosphate  (cytosol)
   Genes: WP_007134733.1 or WP_007135479.1

54. Phosphomannomutase (PMANM), EC 5.4.2.8
   D-Mannose 1-phosphate ⇌ D-Mannose 6-phosphate  (cytosol)
   Genes: WP_007133453.1 or WP_007134193.1

55. Mannose 6-phosphate phosphatase (MN6PP)
   H2O + D-Mannose 6-phosphate → D-Mannose + Phosphate  (cytosol)
   Genes: WP_007136107.1 or WP_081457469.1

56. Hexokinase (D-mannose:ATP) (HEX4), EC 2.7.1.7
   ATP + D-Mannose → ADP + H+ + D-Mannose 6-phosphate  (cytosol)

57. Phosphopentomutase 2 (deoxyribose) (PPM2), EC 5.4.2.7
   2-Deoxy-D-ribose 1-phosphate ⇌ 2-Deoxy-D-ribose 5-phosphate  (cytosol)

58. Deoxyribose-phosphate aldolase (DRPA), EC 4.1.2.4
   2-Deoxy-D-ribose 5-phosphate → Acetaldehyde + Glyceraldehyde 3-phosphate  (cytosol)
   Genes: WP_007134912.1

59. Sucrose hydrolyzing enzyme (SUCR), EC 3.2.1.48
   H2O + Sucrose → D-Fructose + D-Glucose  (cytosol)
   Genes: WP_007133331.1

60. UDPglucose 4-epimerase (UDPG4E), EC 5.1.3.2
   UDPglucose ⇌ UDPgalactose  (cytosol)
   Genes: WP_007133627.1 or WP_007134992.1

61. Xylose isomerase (XYLI1), EC 5.3.1.5
   D-Xylose ⇌ D-Xylulose  (cytosol)

62. Xylulokinase (XYLK), EC 2.7.1.17
   ATP + D-Xylulose → ADP + H+ + D-Xylulose 5-phosphate  (cytosol)
   Genes: WP_007133681.1

63. L-xylulokinase (XYLK2), EC 2.7.1.53
   ATP + L-Xylulose → ADP + H+ + L-Xylulose 5-phosphate  (cytosol)

64. L-xylulose 5-phosphate 3-epimerase (X5PL3E), EC 5.1.3.22
   L-Xylulose 5-phosphate → L-Ribulose 5-phosphate  (cytosol)
   Genes: WP_007133484.1

65. Ribose 5-phosphate phosphatase (R5PP)
   H2O + Alpha-D-Ribose 5-phosphate → Phosphate + D-Ribose  (cytosol)
   Genes: WP_007136107.1 or WP_081457469.1

66. Ribokinase (RBK), EC 2.7.1.15
   ATP + D-Ribose → ADP + H+ + Alpha-D-Ribose 5-phosphate  (cytosol)
   Genes: WP_044078868.1